Lactobacillus fermentum strain 279 (Tjmoutinho/Lactobacillus): Cysteine and methionine metabolism
Organism: Limosilactobacillus fermentum
15 reactions and 17 genes.
The model file names no subsystems; reactions are grouped by the subsystem or pathway that their identifiers have in BiGG, VMH, KEGG or MetaCyc, so a group may be only a fragment of its pathway.

- H2O + 5-Methylthioadenosine <-> Adenine + 5-Methylthio-D-ribose in the cytosol. Methylthioadenosine methylthioribohydrolase (EC 3.2.2.16, 3.2.2.9), encoded by 1613_._165_._peg_._47 and 1613_._165_._peg_._47.
- H2O + S-Adenosyl-homocysteine <-> Adenine + S-Ribosylhomocysteine in the cytosol. S-Adenosyl-L-homocysteine homocysteinylribohydrolase (EC 3.2.2.9), encoded by 1613_._165_._peg_._47 and 1613_._165_._peg_._47.
- Acetyl-CoA + L-Homoserine -> CoA + O-Acetyl-L-homoserine in the cytosol. Acetyl-CoA:L-homoserine O-acetyltransferase (EC 2.3.1.31), encoded by 1613_._165_._peg_._74.
- H2S2O3 + O-Acetyl-L-homoserine + trdrd -> Acetate + H+ + Sulfite + Homocysteine + trdox in the cytosol. O-acetyl-L-homoserine acetate-lyase (L-homocysteine forming), encoded by 1613_._165_._peg_._1972.
- L-Cysteine + O-Acetyl-L-homoserine <-> Acetate + H+ + Cystathionine in the cytosol. O-Acetyl-L-homoserine succinate-lyase (adding cysteine) (EC 2.5.1.48), encoded by 1613_._165_._peg_._1972.
- S-Adenosyl-L-methionine + Homocysteine <-> S-Adenosyl-homocysteine + L-Methionine + H+ in the cytosol. S-Adenosyl-L-methionine:L-homocysteine S-methyltransferase (EC 2.1.1.10), encoded by 1613_._165_._peg_._1956.
- H2O + ATP + L-Methionine -> Phosphate + PPi + S-Adenosyl-L-methionine + H+ in the cytosol. ATP:L-methionine S-adenosyltransferase (EC 2.5.1.6), encoded by 1613_._165_._peg_._618.
- L-Glutamate + 4-methylthio 2-oxobutyrate <-> 2-Oxoglutarate + L-Methionine in the cytosol. 2-keto-4-methylthiobutyrate transamination (EC 2.6.1.5, 2.6.1.57), encoded by 1613_._165_._peg_._1445.
- L-Methionine + Tetrahydrofolate -> Homocysteine + 5-Methyltetrahydrofolate in the cytosol. 5-Methyltetrahydrofolate:L-homocysteine S-methyltransferase (EC 2.1.1.13), no gene assigned.
- H2S + O-Acetyl-L-homoserine -> Acetate + Homocysteine in the cytosol. O-acetyl-L-homoserine:hydrogen sulfide S-(3-amino-3-carboxypropyl)transferase (EC 2.5.1.49, 4.2.99.10), encoded by 1613_._165_._peg_._1972.
- NAD + 3-Mercaptolactate <-> NADH + H+ + Mercaptopyruvate in the cytosol. 3-Mercaptolactate:NAD+ oxidoreductase (EC 1.1.1.27), encoded by 1613_._165_._peg_._1336 or 1613_._165_._peg_._1629 or 1613_._165_._peg_._1982 or 1613_._165_._peg_._51 or 1613_._165_._peg_._797 or 1613_._165_._peg_._875.
- Succinyl-CoA + L-Homoserine -> CoA + O-Succinyl-L-homoserine in the cytosol. Succinyl-CoA:L-homoserine O-succinyltransferase (EC 2.3.1.46), encoded by 1613_._165_._peg_._1958 or 1613_._165_._peg_._872.
- H2O + O-Succinyl-L-homoserine -> NH3 + Succinate + H+ + 2-Oxobutyrate in the cytosol. O-Succinyl-L-homoserine succinate-lyase (deaminating; 2-oxobutanoate-forming) (EC 2.5.1.48, 4.3.1.-), encoded by 1613_._165_._peg_._1972.
- H2S + O-Acetyl-L-serine -> Acetate + L-Cysteine in the cytosol. O3-acetyl-L-serine:hydrogen-sulfide 2-amino-2-carboxyethyltransferase (EC 2.5.1.47, 2.5.1.65), encoded by 1613_._165_._peg_._873.
- H2O + L-Cysteine -> NH3 + Pyruvate + H+ + H2S in the cytosol. L-Cysteine hydrogen-sulfide-lyase (deaminating; pyruvate-forming) (EC 4.1.99.1, 4.4.1.1, 4.4.1.28), encoded by 1613_._165_._peg_._1079 or 1613_._165_._peg_._1973.

Genes: 1613_._165_._peg_._47, 1613_._165_._peg_._1956, 1613_._165_._peg_._873, 1613_._165_._peg_._1972, 1613_._165_._peg_._1079, 1613_._165_._peg_._1973, 1613_._165_._peg_._618, 1613_._165_._peg_._74, 1613_._165_._peg_._1336, 1613_._165_._peg_._1629, 1613_._165_._peg_._1982, 1613_._165_._peg_._51, 1613_._165_._peg_._797, 1613_._165_._peg_._875, 1613_._165_._peg_._1445, 1613_._165_._peg_._1958, 1613_._165_._peg_._872